A KEGG organism pathway
Organism: Campylobacter lari RM16712 (Prokaryotes > Bacteria > Campylobacterota > Campylobacter)
The steps and any description are KEGG's general ones. This genome's genes are matched to them by orthology.

## Genes
rpoB (UPTC16712_0452): DNA-directed RNA polymerase, beta subunit [K03043; EC 2.7.7.6]
rpoC (UPTC16712_0453): DNA-directed RNA polymerase, beta' subunit [K03046; EC 2.7.7.6]
rpoA (UPTC16712_0106): DNA-directed RNA polymerase, alpha subunit [K03040; EC 2.7.7.6]
rpoZ (UPTC16712_0624): DNA-directed RNA polymerase, omega subunit [K03060; EC 2.7.7.6]

Name of this pathway: RNA polymerase - Campylobacter lari RM16712
KEGG pathway clm03020
Class: Genetic Information Processing > Transcription
